# O-Antigen nucleotide sugar biosynthesis - Streptococcus pneumoniae TCH8431/19A (serotype 19A)
KEGG pathway snc00541
Organism: Streptococcus pneumoniae TCH8431/19A (serotype 19A) (Prokaryotes > Bacteria > Bacilli > Streptococcus)
Projected from a reference pathway through KEGG orthologs, so not all of it need apply to this organism.
Only part of this genome's gene assignments is listed here.
Class: Metabolism > Glycan biosynthesis and metabolism

## dTDP-L-Rha biosynthesis, Glc-1P => dTDP-L-Rha (module M00793, complete in this genome)
Step 1: D-Glucose 1-phosphate => dTDP-glucose. dTTP + D-Glucose 1-phosphate <=> Diphosphate + dTDP-glucose (R02328, EC 2.7.7.24). Catalysed by glucose-1-phosphate thymidylyltransferase: rfbA (HMPREF0837_10657).
Step 2: dTDP-glucose => dTDP-4-oxo-6-deoxy-D-glucose. dTDP-glucose <=> dTDP-4-oxo-6-deoxy-D-glucose + H2O (R06513, EC 4.2.1.46). Catalysed by dTDP-glucose 4,6-dehydratase: rfbB (HMPREF0837_10659).
Step 3: dTDP-4-oxo-6-deoxy-D-glucose <=> dTDP-4-dehydro-beta-L-rhamnose (R06514, EC 5.1.3.13). Catalysed by dTDP-4-dehydrorhamnose 3,5-epimerase: HMPREF0837_10658.
Step 4: dTDP-4-dehydro-beta-L-rhamnose => dTDP-L-rhamnose. dTDP-L-rhamnose + NADP+ <=> dTDP-4-dehydro-beta-L-rhamnose + NADPH + H+ (R02777, EC 1.1.1.133). Catalysed by dTDP-4-dehydrorhamnose reductase: rfbD (HMPREF0837_10660).

## UDP-D-FucNAc4N biosynthesis, UDP-GlcNAc => UDP-D-FucNAc4N (module M01037, complete in this genome)
Step 1: UDP-N-acetyl-alpha-D-glucosamine => UDP-2-acetamido-4-dehydro-2,6-dideoxyglucose. UDP-N-acetyl-alpha-D-glucosamine <=> UDP-2-acetamido-4-dehydro-2,6-dideoxyglucose + H2O (R10266, EC 4.2.1.135). Catalysed by UDP-N-acetylglucosamine 4,6-dehydratase: HMPREF0837_10392.
Step 2: UDP-2-acetamido-4-dehydro-2,6-dideoxyglucose => UDP-2-acetamido-4-amino-2,4,6-trideoxy-D-galactose. UDP-2-acetamido-4-dehydro-2,6-dideoxyglucose + L-Glutamate <=> UDP-2-acetamido-4-amino-2,4,6-trideoxy-D-galactose + 2-Oxoglutarate (R13442, EC 2.6.1.-). Catalysed by UDP-4-amino-4,6-dideoxy-N-acetyl-beta-L-altrosamine / UDP-2-acetamido-4-dehydro-2,6-dideoxyglucose transaminase: HMPREF0837_12058.

## Further reactions
- UDP-glucose => UDP-glucuronate. UDP-glucose + H2O + 2 NAD+ <=> UDP-glucuronate + 2 NADH + 2 H+ (R00286, EC 1.1.1.22). Catalysed by UDPglucose 6-dehydrogenase: HMPREF0837_10450.
- UDP-N-acetyl-alpha-D-glucosamine <=> UDP-N-acetyl-D-mannosamine (R00420, EC 5.1.3.14). Catalysed by UDP-N-acetylglucosamine 2-epimerase (non-hydrolysing): HMPREF0837_10656.
- N-Acetylneuraminate => N-Acetyl-D-mannosamine. N-Acetylneuraminate <=> N-Acetyl-D-mannosamine + Pyruvate (R01811, EC 4.1.3.3). Catalysed by N-acetylneuraminate lyase: HMPREF0837_11918.
- D-Glucose 1-phosphate <=> UDP-glucose. UTP + D-Glucose 1-phosphate <=> Diphosphate + UDP-glucose (R00289, EC 2.7.7.9). Catalysed by UTP--glucose-1-phosphate uridylyltransferase: galU (HMPREF0837_10089).
- N-Acetyl-alpha-D-glucosamine 1-phosphate => UDP-N-acetyl-alpha-D-glucosamine. UTP + N-Acetyl-alpha-D-glucosamine 1-phosphate <=> Diphosphate + UDP-N-acetyl-alpha-D-glucosamine (R00416, EC 2.7.7.23). Catalysed by bifunctional UDP-N-acetylglucosamine pyrophosphorylase / glucosamine-1-phosphate N-acetyltransferase: glmU (HMPREF0837_11500).

## Modules complete in this genome
- dTDP-L-Rha biosynthesis, Glc-1P => dTDP-L-Rha (M00793)
- UDP-D-FucNAc4N biosynthesis, UDP-GlcNAc => UDP-D-FucNAc4N (M01037)
